AGORA2 Escherichia coli 99 1805: Nitrogen metabolism
Organism: Escherichia coli 99 1805
7 reactions and 6 genes.

reaction | equation | compartment | EC | gene rule | PMID
CBMTHL: carbamate hydro-lyase | Cyanate + H2O -> Carbamate | cytosol | 4.2.1.104 | WP_000616247.1 or BC69_RS02305 | -
CBMTHL2: carbamate hydro-lyase | Carbamate + 2 H+ <-> CO2 + Ammonium | cytosol | 4.2.1.104 | BC69_RS02305 or WP_000616247.1 | -
CYNTCNL: Cyanate C-N-lyase | Cyanate + H+ + Bicarbonate <-> Carbamate + CO2 | cytosol | - | WP_000616247.1 or BC69_RS02305 | -
HAMNOR: NADH:hydroxylamine oxidoreductase | H2O + NAD+ + Ammonium <-> 2 H+ + Hydroxylamine + NADH | cytosol | - | WP_000458817.1 or BC69_RS25890 | -
NODOx: nitric oxide dioxygenase | NADH + 2 Nitric oxide + 2 O2 -> H+ + NAD+ + 2 Nitrate | cytosol | 1.14.12.17 | 1005436.3.3076_88.peg | -
NODOy: nitric oxide dioxygenase | NADPH + 2 Nitric oxide + 2 O2 -> H+ + NADP+ + 2 Nitrate | cytosol | 1.14.12.17 | 1005436.3.3076_88.peg | -
UGLYCH: Ureidoglycolate hydrolase | H2O + 2 H+ + (-)-Ureidoglycolate -> CO2 + glyoxylate + 2 Ammonium | cytosol | 3.5.3.19 | BC69_RS03205 | -